Terpenoid backbone biosynthesis in Alistipes timonensis JC136
Subsystem of AGORA2 Alistipes timonensis JC136, a genome-scale metabolic model of Alistipes timonensis JC136, version 2.01. It holds 13 reactions and 8 genes.

1. 1-deoxy-D-xylulose 5-phosphate synthase, EC 4.1.3.37
   Glyceraldehyde 3-phosphate + H+ + Pyruvate → CO2 + 1-deoxy-D-xylulose 5-phosphate  (cytosol)
   Genes: dxs or BLU78_RS01200

2. 1-deoxy-D-xylulose reductoisomerase, reversible, EC 1.1.1.267
   1-deoxy-D-xylulose 5-phosphate + H+ + NADPH ⇌ 2-C-methyl-D-erythritol 4-phosphate + NADP+  (cytosol)
   Genes: BLU78_RS08560

3. 2-C-methyl-D-erythritol 4-phosphate cytidylyltransferase, EC 2.7.7.60
   2-C-methyl-D-erythritol 4-phosphate + CTP + H+ → 4-(cytidine 5-diphospho)-2-C-methyl-D-erythritol + Diphosphate  (cytosol)
   Genes: ispD

4. 4-(cytidine 5-diphospho)-2-C-methyl-D-erythritol kinase, EC 2.7.1.148
   4-(cytidine 5-diphospho)-2-C-methyl-D-erythritol + ATP → 2-phospho-4-(cytidine 5-diphospho)-2-C-methyl-D-erythritol + ADP + H+  (cytosol)
   Genes: ispE

5. 2-C-methyl-D-erythritol 2,4-cyclodiphosphate synthase, EC 4.6.1.12
   2-phospho-4-(cytidine 5-diphospho)-2-C-methyl-D-erythritol → 2-C-methyl-D-erythritol 2,4-cyclodiphosphate + CMP  (cytosol)
   Genes: ispF

6. 2C-methyl-D-erythritol 2,4 cyclodiphosphate dehydratase, EC 1.17.7.1
   2-C-methyl-D-erythritol 2,4-cyclodiphosphate + NADH → 1-hydroxy-2-methyl-2-(E)-butenyl 4-diphosphate + H2O + NAD+  (cytosol)
   Genes: ispG

7. 1-hydroxy-2-methyl-2-(E)-butenyl 4-diphosphate reductase (dmpp), EC 1.17.1.2
   1-hydroxy-2-methyl-2-(E)-butenyl 4-diphosphate + H+ + NADH → Dimethylallyl diphosphate + H2O + NAD+  (cytosol)
   Genes: BLU78_RS05345

8. 4-hydroxy-3-methylbut-2-enyl diphosphate reductase (NADP), reversible, EC 1.17.1.2
   1-hydroxy-2-methyl-2-(E)-butenyl 4-diphosphate + H+ + NADPH ⇌ Dimethylallyl diphosphate + H2O + NADP+  (cytosol)
   Genes: BLU78_RS05345

9. 1-hydroxy-2-methyl-2-(E)-butenyl 4-diphosphate reductase (ipdp), EC 1.17.1.2
   1-hydroxy-2-methyl-2-(E)-butenyl 4-diphosphate + H+ + NADH → H2O + Isopentenyl diphosphate + NAD+  (cytosol)
   Genes: BLU78_RS05345

10. all-trans-Heptaprenyltransferase, EC 2.5.1.90
   all-trans-Heptaprenyl diphosphate + Isopentenyl diphosphate → all-trans-Octaprenyl diphosphate + Diphosphate  (cytosol)

11. trans-hexaprenyltranstransferase, EC 2.5.1.30
   all-trans-Hexaprenyl diphosphate + Isopentenyl diphosphate → all-trans-Heptaprenyl diphosphate + Diphosphate  (cytosol)

12. Hexaprenyl-pyrophosphate-synthase, EC 2.5.1.83
   Farnesyl diphosphate + 3 Isopentenyl diphosphate → all-trans-Hexaprenyl diphosphate + 3 Diphosphate  (cytosol)

13. isopentenyl-diphosphateNAD(P)+ oxidoreductase, EC 1.17.1.2
   1-hydroxy-2-methyl-2-(E)-butenyl 4-diphosphate + H+ + NADPH → H2O + Isopentenyl diphosphate + NADP+  (cytosol)
   Genes: BLU78_RS05345

Genes: ispE, BLU78_RS05345, BLU78_RS08560, dxs, BLU78_RS01200, ispG, ispF, ispD